Butanoate metabolism in Escherichia coli O157:H7 (strain EC4115 / EHEC)
Subsystem of Path2Models BMID000000141742, a genome-scale metabolic model of Escherichia coli O157:H7 (strain EC4115 / EHEC). It holds 25 reactions and 51 genes.
The model assigns no subsystems; reactions are grouped by the KEGG pathway of their KEGG reaction, so a group may be only a fragment of its pathway. Arrows are two-way because the pipeline did not curate directions.

reaction | equation | compartment | EC | gene rule | PMID
Butanoyl-CoA:oxygen 2-oxidoreductase | H(+) + crotonoyl-CoA(4-) + FADH2 <-> H(+) + butanoyl-CoA + FAD | intracellular | 1.3.3.6, 1.3.8.1, 1.3.8.7, 1.3.99.-, 1.3.99.2, 1.3.99.3 | ECH74115_0265 | -
butanal:NAD+ oxidoreductase (CoA-acylating) | H(+) + NADH(2-) + butanoyl-CoA <-> butanal + CoA + NAD(+) | intracellular | 1.2.1.10, 1.2.1.57 | ECH74115_0426 or ECH74115_1725 | -
R03545 | H(+) + butanal + NADPH <-> butan-1-ol + NADP(+) | intracellular | 1.1.1.- | MetaCyc_GHOB_4310_MONOMER | -
R03544 | H(+) + NADH(2-) + butanal <-> butan-1-ol + NAD(+) | intracellular | 1.1.1.- | - | -
(S)-3-Hydroxybutanoyl-CoA:NAD+ oxidoreductase | H(+) + NADH(2-) + acetoacetyl-CoA(4-) <-> (S)-3-hydroxybutanoyl-CoA(4-) + NAD(+) | intracellular | 1.1.1.157, 1.1.1.211, 1.1.1.35 | ECH74115_3484 or ECH74115_5285 | -
(S)-3-Hydroxybutanoyl-CoA hydro-lyase | H2O + crotonoyl-CoA(4-) <-> (S)-3-hydroxybutanoyl-CoA(4-) | intracellular | 4.2.1.-, 4.2.1.116, 4.2.1.17, 4.2.1.55 | ECH74115_3484 or ECH74115_5285 | -
(S)-3-Hydroxybutanoyl-CoA 3-epimerase | (R)-3-hydroxybutanoyl-CoA(4-) <-> (S)-3-hydroxybutanoyl-CoA(4-) | intracellular | 5.1.2.3 | ECH74115_3484 or ECH74115_5285 | -
(S)-3-Hydroxybutanoyl-CoA:NADP+ oxidoreductase | H(+) + acetoacetyl-CoA(4-) + NADPH <-> (S)-3-hydroxybutanoyl-CoA(4-) + NADP(+) | intracellular | 1.1.1.157, 1.1.1.35 | ECH74115_3484 or ECH74115_5285 | -
Succinate-semialdehyde:NADP+ oxidoreductase | 2 H(+) + succinate(2-) + NADPH <-> 4-oxobutanoate + H2O + NADP(+) | intracellular | 1.2.1.16, 1.2.1.79 | ECH74115_3903 or MetaCyc_GHOB_2133_MONOMER or MetaCyc_GHOB_3890_MONOMER | -
butanal:NADP+ oxidoreductase (CoA-acylating) | H(+) + butanoyl-CoA + NADPH <-> butanal + CoA + NADP(+) | intracellular | 1.2.1.10, 1.2.1.57 | MetaCyc_GHOB_1721_MONOMER | -
Succinate-semialdehyde:NAD+ oxidoreductase | 2 H(+) + NADH(2-) + succinate(2-) <-> 4-oxobutanoate + H2O + NAD(+) | intracellular | 1.2.1.16, 1.2.1.24 | ECH74115_3903 | -
(R)-Malate:NAD+ oxidoreductase (decarboxylating) | (R)-malate(2-) + NAD(+) <-> NADH(2-) + CO(2) + pyruvate | intracellular | 1.1.1.83 | ECH74115_2526 | -
L-glutamate 1-carboxy-lyase (4-aminobutanoate-forming) | H(+) + L-glutamate <-> CO(2) + 4-aminobutanoate | intracellular | 4.1.1.15, 4.1.1.19 | ECH74115_2106 or ECH74115_4879 or MetaCyc_GHOB_2101_MONOMER or MetaCyc_GHOB_4860_MONOMER | -
4-aminobutanoate:2-oxoglutarate aminotransferase | 4-oxobutanoate + L-glutamate <-> 4-aminobutanoate + 2-oxoglutarate | intracellular | 2.6.1.19 | ECH74115_1944 or ECH74115_3904 or MetaCyc_GHOB_1939_MONOMER or MetaCyc_GHOB_3891_MONOMER | -
4-aminobutyrate transaminase (pyruvate dependent) | 4-oxobutanoate + L-alanine zwitterion <-> 4-aminobutanoate + pyruvate | intracellular | 2.6.1.-, 2.6.1.96 | ECH74115_1944 or ECH74115_3904 | -
pyruvate:pyruvate acetaldehydetransferase (decarboxylating) | H(+) + 2 pyruvate <-> CO(2) + 2-acetyllactate | intracellular | 2.2.1.6, 4.1.3.18 | ECH74115_0086 or ECH74115_0087 or ECH74115_5103 or ECH74115_5104 or ECH74115_5202 or ECH74115_5203 or MetaCyc_GHOB_83_MONOMER or MetaCyc_GHOB_84_MONOMER or MetaCyc_GHOB_5084_MONOMER or MetaCyc_GHOB_5085_MONOMER or MetaCyc_GHOB_5182_MONOMER or MetaCyc_GHOB_5183_MONOMER | -
pyruvate:ferredoxin 2-oxidoreductase (CoA-acetylating) | H(+) + CO(2) + reduced ferredoxin + acetyl-CoA(4-) <-> CoA + oxidized ferredoxin + pyruvate | intracellular | 1.2.7.-, 1.2.7.1 | ECH74115_0121 or ECH74115_0122 or ECH74115_0123 or ECH74115_1064 or ECH74115_4427 or ECH74115_5411 or ECH74115_1998 | -
Acetyl-CoA:formate C-acetyltransferase | CoA + pyruvate <-> acetyl-CoA(4-) + formate | intracellular | 1.97.1.4, 2.3.1.54 | ECH74115_1064 or ECH74115_4427 or ECH74115_5411 or ECH74115_0121 or ECH74115_0122 or ECH74115_0123 or MetaCyc_GHOB_1060_MONOMER or MetaCyc_GHOB_4412_MONOMER or MetaCyc_GHOB_5390_MONOMER | -
Acetyl-CoA:acetyl-CoA C-acetyltransferase | CoA + acetoacetyl-CoA(4-) <-> 2 acetyl-CoA(4-) | intracellular | 2.3.1.16, 2.3.1.9 | ECH74115_4113 | -
Butanoyl-CoA:acetate CoA-transferase | acetyl-CoA(4-) + butyrate <-> butanoyl-CoA + acetate | intracellular | 2.8.3.8 | - | -
Butanoyl-CoA:(acceptor) 2,3-oxidoreductase | H(+) + NADH(2-) + crotonoyl-CoA(4-) <-> butanoyl-CoA + NAD(+) | intracellular | 1.3.1.44, 1.3.8.1, 1.3.99.2 | ECH74115_0265 | -
Succinate:ubiquinone oxidoreductase | succinate(2-) + Ubiquinone <-> Ubiquinol + fumarate(2-) | intracellular | 1.3.5.1 | ECH74115_0813 or ECH74115_0814 or ECH74115_0815 or ECH74115_0816 or ECH74115_5669 or ECH74115_5670 or ECH74115_5671 or ECH74115_5672 | -
Maleate cis-trans-isomerase | fumarate(2-) <-> maleate(2-) | intracellular | 5.2.1.1 | - | -
(3R)-3-Hydroxybutanoyl-CoA hydro-lyase | H2O + crotonoyl-CoA(4-) <-> (R)-3-hydroxybutanoyl-CoA(4-) | intracellular | 1.1.1.36, 4.2.1.55 | - | -
R03937 | 4 H(+) + H2O + trans-glutaconyl-CoA <-> 3 H(+) + 2-Hydroxyglutaryl-CoA | intracellular | 4.2.1.- | MetaCyc_GHOB_5823_MONOMER | -